Phycisphaera-mikurensis (paromita98/RECONSTRUCTION-OF-GENOME-SCALE-METABOLIC-MODEL): protocatechuate degradation I (meta-cleavage pathway)
Organism: Phycisphaera mikurensis
4 reactions and 2 genes.

1. oxaloacetate carboxy-lyase (pyruvate-forming) (rxn00162_c0), EC 4.1.1.112, 4.1.1.3, 7.2.4.2
   H+ + Oxaloacetate → CO2 + Pyruvate  (cytosol)
   Genes: NC_017080_1_1843150_1844703
   KEGG R00217; MetaNetX MNXR102097

2. D-4-Hydroxy-2-oxoglutarate glyoxylate-lyase (rxn15044_c0), EC 4.1.1.112, 4.1.1.3, 7.2.4.2
   (2R)-2-hydroxy-4-oxopentanedioate ⇌ Pyruvate + Glyoxalate  (cytosol)
   Genes: NC_017080_1_1843150_1844703

3. methyloxaloacetate carboxy-lyase (2-oxobutanoate-forming) (rxn00736_c0), EC 4.1.1.112, 4.1.1.3, 7.2.4.2
   H+ + Methyloxaloacetate → CO2 + 2-Oxobutyrate  (cytosol)
   Genes: NC_017080_1_1843150_1844703
   KEGG R00995; MetaNetX MNXR106780

4. 5-carboxymethyl-2-hydroxymuconic-semialdehyde:NAD+ oxidoreductase (rxn03055_c0), EC 1.2.1.60
   H2O + NAD + 5-Carboxymethyl-2-hydroxymuconic semialdehyde ⇌ 2 H+ + NADH + 5-Carboxymethyl-2-hydroxymuconate  (cytosol)
   Genes: NC_017080_1_3040676_3042100
   KEGG R04418; MetaNetX MNXR94997